Pathway: Biosynthesis of secondary metabolites - Kluyvera cryocrescens (part 2 of 3)
KEGG pathway kcy01110
Organism: Kluyvera cryocrescens (Prokaryotes > Bacteria > Enterobacteria > Kluyvera)
Projected from a reference pathway through KEGG orthologs, so not all of it need apply to this organism.

Phenylalanine biosynthesis, chorismate => phenylpyruvate => phenylalanine (module M00024, complete in this genome):
Step 3: Phenylpyruvate <=> L-Phenylalanine. L-Phenylalanine + 2-Oxoglutarate <=> Phenylpyruvate + L-Glutamate (R00694, EC 2.6.1.1, 2.6.1.57, 2.6.1.9). Catalysed by aspartate aminotransferase: RIN60_15145; histidinol-phosphate aminotransferase: hisC; aromatic-amino-acid transaminase: tyrB (RIN60_21075).

Cysteine biosynthesis, serine => cysteine (module M00021, complete in this genome):
Step 1: L-Serine <=> O-Acetyl-L-serine. L-Serine + Acetyl-CoA <=> O-Acetyl-L-serine + CoA (R00586, EC 2.3.1.30). Catalysed by serine O-acetyltransferase: cysE (RIN60_00905).
Step 2: O-Acetyl-L-serine + Hydrogen sulfide <=> L-Cysteine. O-Acetyl-L-serine + Hydrogen sulfide <=> L-Cysteine + Acetate (R00897, EC 2.5.1.47). Catalysed by cysteine synthase: cysK (RIN60_06730), RIN60_17440.

C10-C20 isoprenoid biosynthesis, bacteria (module M00364, complete in this genome):
Step 1: Dimethylallyl diphosphate + Isopentenyl diphosphate <=> Geranyl diphosphate. Dimethylallyl diphosphate + Isopentenyl diphosphate <=> Diphosphate + Geranyl diphosphate (R01658, EC 2.5.1.1). Catalysed by farnesyl diphosphate synthase: ispA (RIN60_17610).
Step 2: Geranyl diphosphate + Isopentenyl diphosphate <=> trans,trans-Farnesyl diphosphate. Geranyl diphosphate + Isopentenyl diphosphate <=> Diphosphate + trans,trans-Farnesyl diphosphate (R02003, EC 2.5.1.10). Catalysed by farnesyl diphosphate synthase: ispA.
Step 3: trans,trans-Farnesyl diphosphate + Isopentenyl diphosphate <=> Geranylgeranyl diphosphate. Reaction R02061. No gene is listed for this step.

Menaquinone biosynthesis, chorismate (+ polyprenyl-PP) => menaquinol (module M00116, partly present):
Step 1: Chorismate <=> Isochorismate (R01717, EC 5.4.4.2). Catalysed by isochorismate synthase: entC (RIN60_16825); menaquinone-specific isochorismate synthase: menF (RIN60_07380).
Step 2: Isochorismate <=> 2-Succinyl-5-enolpyruvyl-6-hydroxy-3-cyclohexene-1-carboxylate. Isochorismate + 2-Oxoglutarate <=> 2-Succinyl-5-enolpyruvyl-6-hydroxy-3-cyclohexene-1-carboxylate + CO2 (R08165, EC 2.2.1.9). Catalysed by 2-succinyl-5-enolpyruvyl-6-hydroxy-3-cyclohexene-1-carboxylate synthase: menD (RIN60_07385).
Step 3: 2-Succinyl-5-enolpyruvyl-6-hydroxy-3-cyclohexene-1-carboxylate <=> (1R,6R)-6-Hydroxy-2-succinylcyclohexa-2,4-diene-1-carboxylate. 2-Succinyl-5-enolpyruvyl-6-hydroxy-3-cyclohexene-1-carboxylate <=> (1R,6R)-6-Hydroxy-2-succinylcyclohexa-2,4-diene-1-carboxylate + Pyruvate (R08166, EC 4.2.99.20). Catalysed by 2-succinyl-6-hydroxy-2,4-cyclohexadiene-1-carboxylate synthase: menH (RIN60_07390).
Step 4: (1R,6R)-6-Hydroxy-2-succinylcyclohexa-2,4-diene-1-carboxylate <=> 2-Succinylbenzoate. 2-Succinylbenzoate + H2O <=> (1R,6R)-6-Hydroxy-2-succinylcyclohexa-2,4-diene-1-carboxylate (R04031, EC 4.2.1.113). Catalysed by o-succinylbenzoate synthase: menC (RIN60_07400).
Step 5: 2-Succinylbenzoate <=> 2-Succinylbenzoyl-CoA. ATP + 2-Succinylbenzoate + CoA <=> AMP + Diphosphate + 2-Succinylbenzoyl-CoA (R04030, EC 6.2.1.26). Catalysed by o-succinylbenzoate---CoA ligase: menE (RIN60_07405).
Step 6: 2-Succinylbenzoyl-CoA <=> 1,4-Dihydroxy-2-naphthoyl-CoA. Reaction R07263. No gene is listed for this step.
Step 7: 1,4-Dihydroxy-2-naphthoyl-CoA <=> 1,4-Dihydroxy-2-naphthoate. 1,4-Dihydroxy-2-naphthoyl-CoA + H2O <=> 1,4-Dihydroxy-2-naphthoate + CoA (R07262, EC 3.1.2.28). Catalysed by 1,4-dihydroxy-2-naphthoyl-CoA hydrolase: menI (RIN60_10285).
Step 8: 1,4-Dihydroxy-2-naphthoate + all-trans-Polyprenyl diphosphate <=> Demethylmenaquinol. all-trans-Polyprenyl diphosphate + 1,4-Dihydroxy-2-naphthoate <=> Demethylmenaquinol + Diphosphate + CO2 (R10757, EC 2.5.1.74). Catalysed by 1,4-dihydroxy-2-naphthoate polyprenyltransferase: menA (RIN60_22260).
Step 9: Demethylmenaquinol <=> Menaquinol. Demethylmenaquinol + S-Adenosyl-L-methionine <=> Menaquinol + S-Adenosyl-L-homocysteine (R09736, EC 2.1.1.163). Catalysed by demethylmenaquinone methyltransferase / 2-methoxy-6-polyprenyl-1,4-benzoquinol methylase: ubiE.

Lysine biosynthesis, DAP aminotransferase pathway, aspartate => lysine (module M00527, partly present):
Step 1: L-Aspartate <=> 4-Phospho-L-aspartate. Reaction R00480 (lysC, thrA, RIN60_22190), as in step 1 of module M00018.
Step 2: 4-Phospho-L-aspartate <=> L-Aspartate 4-semialdehyde. Reaction R02291 (asd), as in step 2 of module M00018.
Step 3: L-Aspartate 4-semialdehyde <=> (2S,4S)-4-Hydroxy-2,3,4,5-tetrahydrodipicolinate. L-Aspartate 4-semialdehyde + Pyruvate <=> (2S,4S)-4-Hydroxy-2,3,4,5-tetrahydrodipicolinate + H2O (R10147, EC 4.3.3.7). Catalysed by 4-hydroxy-tetrahydrodipicolinate synthase: dapA (RIN60_06545).
Step 4: (2S,4S)-4-Hydroxy-2,3,4,5-tetrahydrodipicolinate <=> 2,3,4,5-Tetrahydrodipicolinate. 2,3,4,5-Tetrahydrodipicolinate + NAD+ + H2O <=> (2S,4S)-4-Hydroxy-2,3,4,5-tetrahydrodipicolinate + NADH + H+ (R04198, EC 1.17.1.8). Catalysed by 4-hydroxy-tetrahydrodipicolinate reductase: dapB (RIN60_19280). Alternatively: 2,3,4,5-Tetrahydrodipicolinate + NADP+ + H2O <=> (2S,4S)-4-Hydroxy-2,3,4,5-tetrahydrodipicolinate + NADPH + H+ (R04199, EC 1.17.1.8). Catalysed by 4-hydroxy-tetrahydrodipicolinate reductase: dapB.
Step 5: 2,3,4,5-Tetrahydrodipicolinate <=> LL-2,6-Diaminoheptanedioate. Reaction R07613. No gene is listed for this step.
Step 6: LL-2,6-Diaminoheptanedioate <=> meso-2,6-Diaminoheptanedioate (R02735, EC 5.1.1.7). Catalysed by diaminopimelate epimerase: dapF (RIN60_21725).
Step 7: meso-2,6-Diaminoheptanedioate <=> L-Lysine. meso-2,6-Diaminoheptanedioate <=> L-Lysine + CO2 (R00451, EC 4.1.1.20). Catalysed by diaminopimelate decarboxylase: lysA (RIN60_04335).

Ornithine-ammonia cycle (module M00978, partly present):
Step 1: Ammonia <=> L-Glutamine. ATP + L-Glutamate + Ammonia <=> ADP + Orthophosphate + L-Glutamine (R00253, EC 6.3.1.2). Catalysed by glutamine synthetase: glnA (RIN60_22485).
Step 2: L-Glutamine <=> Carbamoyl phosphate. 2 ATP + L-Glutamine + HCO3- + H2O <=> 2 ADP + Orthophosphate + L-Glutamate + Carbamoyl phosphate (R00575, EC 6.3.5.5). Catalysed by carbamoyl-phosphate synthase large subunit: carB (RIN60_19270); carbamoyl-phosphate synthase small subunit: carA (RIN60_19275).
Step 3: Carbamoyl phosphate <=> L-Citrulline. Carbamoyl phosphate + L-Ornithine <=> Orthophosphate + L-Citrulline (R01398, EC 2.1.3.3). Catalysed by ornithine carbamoyltransferase: argF (RIN60_20050).
Step 4: L-Citrulline <=> N-(L-Arginino)succinate. ATP + L-Citrulline + L-Aspartate <=> AMP + Diphosphate + N-(L-Arginino)succinate (R01954, EC 6.3.4.5). Catalysed by argininosuccinate synthase: argG (RIN60_02750).
Step 5: N-(L-Arginino)succinate <=> L-Arginine. N-(L-Arginino)succinate <=> Fumarate + L-Arginine (R01086, EC 4.3.2.1). Catalysed by argininosuccinate lyase: argH (RIN60_22095).
Step 6: L-Arginine <=> CO2 + Ammonia. Reaction R13308. No gene is listed for this step.

Trehalose biosynthesis, D-glucose-1P => trehalose (module M00565, partly present):
Step 1: D-Glucose 1-phosphate <=> ADP-glucose. ATP + D-Glucose 1-phosphate <=> Diphosphate + ADP-glucose (R00948, EC 2.7.7.27). Catalysed by glucose-1-phosphate adenylyltransferase: glgC (RIN60_01655).
Step 2: ADP-glucose <=> Amylose. ADP-glucose + Amylose <=> ADP + Amylose (R02421, EC 2.4.1.21). Catalysed by starch synthase: glgA (RIN60_01660).
Step 3: Amylose <=> Starch (R02110, EC 2.4.1.18). Catalysed by 1,4-alpha-glucan branching enzyme: glgB (RIN60_01645).
Step 4: Starch <=> Maltodextrin. Reaction R11261. No gene is listed for this step.
Step 5: Maltodextrin <=> 1-alpha-D-[(1->4)-alpha-D-Glucosyl](n-1)-alpha-D-glucopyranoside. Reaction R01824. No gene is listed for this step.
Step 6: 1-alpha-D-[(1->4)-alpha-D-Glucosyl](n-1)-alpha-D-glucopyranoside <=> alpha,alpha-Trehalose. Reaction R11256. No gene is listed for this step.

dTDP-L-Rha biosynthesis, Glc-1P => dTDP-L-Rha (module M00793, partly present):
Step 1: D-Glucose 1-phosphate <=> dTDP-glucose. dTTP + D-Glucose 1-phosphate <=> Diphosphate + dTDP-glucose (R02328, EC 2.7.7.24). Catalysed by glucose-1-phosphate thymidylyltransferase: rfbA (RIN60_21835).
Step 2: dTDP-glucose <=> dTDP-4-oxo-6-deoxy-D-glucose. dTDP-glucose <=> dTDP-4-oxo-6-deoxy-D-glucose + H2O (R06513, EC 4.2.1.46). Catalysed by dTDP-glucose 4,6-dehydratase: rffG (RIN60_21840).
Step 3: dTDP-4-oxo-6-deoxy-D-glucose <=> dTDP-4-dehydro-beta-L-rhamnose. Reaction R06514. No gene is listed for this step.
Step 4: dTDP-4-dehydro-beta-L-rhamnose <=> dTDP-L-rhamnose. Reaction R02777. No gene is listed for this step.

Further reactions:
3-Oxo-OPC8-CoA <=> OPC6-CoA. OPC6-CoA + Acetyl-CoA <=> CoA + 3-Oxo-OPC8-CoA (R07891, EC 2.3.1.16). Catalysed by acetyl-CoA acyltransferase: fadI (RIN60_06975), fadA (RIN60_21570).
3-Oxo-OPC6-CoA <=> OPC4-CoA. OPC4-CoA + Acetyl-CoA <=> CoA + 3-Oxo-OPC6-CoA (R07895, EC 2.3.1.16). Catalysed by acetyl-CoA acyltransferase: fadI, fadA.
3-Oxo-OPC4-CoA <=> (+)-7-Isojasmonic acid CoA. (+)-7-Isojasmonic acid CoA + Acetyl-CoA <=> CoA + 3-Oxo-OPC4-CoA (R07899, EC 2.3.1.16). Catalysed by acetyl-CoA acyltransferase: fadI, fadA.
Acetyl-CoA <=> Acetoacetyl-CoA. 2 Acetyl-CoA <=> CoA + Acetoacetyl-CoA (R00238, EC 2.3.1.16, 2.3.1.9). Catalysed by acetyl-CoA C-acetyltransferase: RIN60_04250; acetyl-CoA acyltransferase: fadI, fadA.
trans-Anhydromevalonate 5-phosphate <=> Isopentenyl phosphate. trans-Anhydromevalonate 5-phosphate <=> Isopentenyl phosphate + CO2 (R12895, EC 4.1.1.126). Catalysed by flavin prenyltransferase: RIN60_04095, RIN60_04855, RIN60_07115.
2-Phosphoglycolate <=> Glycolate. 2-Phosphoglycolate + H2O <=> Glycolate + Orthophosphate (R01334, EC 3.1.3.18). Catalysed by phosphoglycolate phosphatase: gph (RIN60_01860).
Glyoxylate + L-Glutamate <=> 2-Oxoglutarate + Glycine. Glycine + 2-Oxoglutarate <=> Glyoxylate + L-Glutamate (R00372, EC 2.6.1.-). Catalysed by 2-aminoadipate transaminase: RIN60_03560.
Glycine <=> L-Serine. 5,10-Methylenetetrahydrofolate + Glycine + H2O <=> Tetrahydrofolate + L-Serine (R00945, EC 2.1.2.1). Catalysed by glycine hydroxymethyltransferase: glyA (RIN60_06180).
Hydroxypyruvate <=> D-Glycerate. D-Glycerate + NAD+ <=> Hydroxypyruvate + NADH + H+ (R01388, EC 1.1.1.81). Catalysed by glyoxylate/hydroxypyruvate/2-ketogluconate reductase: ghrB (RIN60_01120); glyoxylate/hydroxypyruvate reductase: ghrA (RIN60_13995).
Hydroxypyruvate <=> D-Glycerate. D-Glycerate + NADP+ <=> Hydroxypyruvate + NADPH + H+ (R01392, EC 1.1.1.79, 1.1.1.81). Catalysed by glyoxylate/hydroxypyruvate/2-ketogluconate reductase: ghrB; glyoxylate/hydroxypyruvate reductase: ghrA.
Glycine <=> Ammonia. Glycine + Tetrahydrofolate + NAD+ <=> 5,10-Methylenetetrahydrofolate + Ammonia + CO2 + NADH + H+ (R01221, EC 1.4.1.27). Catalysed by glycine cleavage system P protein (glycine dehydrogenase): gcvP (RIN60_04010); dihydrolipoyl dehydrogenase: lpdA (RIN60_18835); glycine cleavage system T protein (aminomethyltransferase): gcvT (RIN60_04000); glycine cleavage system H protein: gcvH (RIN60_04005).
3,4-Dihydroxy-L-phenylalanine <=> 4,5-seco-Dopa. 3,4-Dihydroxy-L-phenylalanine + Oxygen <=> 4,5-seco-Dopa (R08836, EC 1.13.11.-). Catalysed by 4,5-DOPA dioxygenase extradiol: ygiD (RIN60_03315).
D-Fructose 6-phosphate <=> D-Mannose 6-phosphate. D-Mannose 6-phosphate <=> D-Fructose 6-phosphate (R00772, EC 5.3.1.8). Catalysed by mannose-6-phosphate isomerase: manA (RIN60_12160).
D-Mannose 6-phosphate <=> D-Mannose 1-phosphate (R01818, EC 5.4.2.8). Catalysed by phosphomannomutase: RIN60_03160, cpsG (RIN60_08230), cpsG (RIN60_08290).
D-Mannose 1-phosphate <=> GDP-mannose. GTP + D-Mannose 1-phosphate <=> Diphosphate + GDP-mannose (R00885, EC 2.7.7.13). Catalysed by mannose-1-phosphate guanylyltransferase: cpsB (RIN60_08225), RIN60_08285.
Anthraniloyl-CoA <=> 2-Methylquinolin-4-ol. Anthraniloyl-CoA + 2 Malonyl-CoA <=> 2-Methylquinolin-4-ol + 3 CO2 + 3 CoA (R12049, EC 2.3.1.-). Catalysed by acyl carrier protein: acpP (RIN60_13720), RIN60_14505, RIN60_14510.
Indoleglycerol phosphate <=> Indole. Indoleglycerol phosphate <=> Indole + D-Glyceraldehyde 3-phosphate (R02340, EC 4.2.1.20). Catalysed by tryptophan synthase alpha chain: trpA; tryptophan synthase beta chain: trpB.
L-Methionine <=> S-Adenosyl-L-methionine. Orthophosphate + Diphosphate + S-Adenosyl-L-methionine <=> ATP + L-Methionine + H2O (R00177, EC 2.5.1.6). Catalysed by S-adenosylmethionine synthetase: metK (RIN60_03800).
Prephenate <=> L-Arogenate. Oxaloacetate + L-Arogenate <=> L-Aspartate + Prephenate (R01731, EC 2.6.1.57). Catalysed by aromatic-amino-acid transaminase: tyrB.
L-Arogenate <=> L-Phenylalanine. L-Arogenate <=> L-Phenylalanine + H2O + CO2 (R00691, EC 4.2.1.51). Catalysed by chorismate mutase / prephenate dehydratase: pheA.
3-Dehydroshikimate <=> 3,4-Dihydroxybenzoate. 3-Dehydroshikimate <=> 3,4-Dihydroxybenzoate + H2O (R01627, EC 4.2.1.118). Catalysed by 3-dehydroshikimate dehydratase: RIN60_10385.
L-Lysine <=> Cadaverine. L-Lysine <=> Cadaverine + CO2 (R00462, EC 4.1.1.18). Catalysed by lysine decarboxylase: ldcC (RIN60_18495).
L-Glutamate + L-Cysteine => gamma-L-Glutamyl-L-cysteine. ATP + L-Glutamate + L-Cysteine <=> ADP + Orthophosphate + gamma-L-Glutamyl-L-cysteine (R00894, EC 6.3.2.2). Catalysed by glutamate---cysteine ligase: gshA (RIN60_05205).
trans,trans-Farnesyl diphosphate <=> di-trans,poly-cis-Undecaprenyl diphosphate. trans,trans-Farnesyl diphosphate + 8 Isopentenyl diphosphate <=> di-trans,poly-cis-Undecaprenyl diphosphate + 8 Diphosphate (R06447, EC 2.5.1.31). Catalysed by undecaprenyl diphosphate synthase: ispU (RIN60_18555).
trans,trans-Farnesyl diphosphate <=> all-trans-Octaprenyl diphosphate. trans,trans-Farnesyl diphosphate + 5 Isopentenyl diphosphate <=> all-trans-Octaprenyl diphosphate + 5 Diphosphate (R09248, EC 2.5.1.90). Catalysed by octaprenyl-diphosphate synthase: ispB (RIN60_02670).
Acyl-carrier protein + Malonyl-CoA <=> Malonyl-[acyl-carrier protein]. Malonyl-CoA + Acyl-carrier protein <=> CoA + Malonyl-[acyl-carrier protein] (R01626, EC 2.3.1.39). Catalysed by [acyl-carrier-protein] S-malonyltransferase: fabD (RIN60_13730).
Acetyl-CoA <=> Malonyl-CoA. ATP + Acetyl-CoA + HCO3- <=> ADP + Orthophosphate + Malonyl-CoA (R00742, EC 6.4.1.2). Catalysed by acetyl-CoA carboxylase, biotin carboxylase subunit: accC (RIN60_02360); acetyl-CoA carboxylase carboxyl transferase subunit alpha: accA (RIN60_18500); acetyl-CoA carboxylase carboxyl transferase subunit beta: accD (RIN60_07090); acetyl-CoA carboxylase biotin carboxyl carrier protein: accB (RIN60_02365).
Acetaldehyde <=> Acetate. Acetaldehyde + NAD+ + H2O <=> Acetate + NADH + H+ (R00710, EC 1.2.1.3). Catalysed by aldehyde dehydrogenase (NAD+): RIN60_07165.
Acetate <=> Acetyl-CoA. ATP + Acetate + CoA <=> AMP + Diphosphate + Acetyl-CoA (R00235, EC 6.2.1.1). Catalysed by acetyl-CoA synthetase: acs (RIN60_20965).
Propanoyl-CoA + Acetyl-CoA <=> 2-Methylacetoacetyl-CoA. Propanoyl-CoA + Acetyl-CoA <=> CoA + 2-Methylacetoacetyl-CoA (R00927, EC 2.3.1.16). Catalysed by acetyl-CoA acyltransferase: fadI, fadA.
cis-beta-D-Glucosyl-2-hydroxycinnamate <=> cis-2-Hydroxycinnamate. cis-beta-D-Glucosyl-2-hydroxycinnamate + H2O <=> cis-2-Hydroxycinnamate + D-Glucose (R04998, EC 3.2.1.21). Catalysed by beta-glucosidase: bglX (RIN60_07855), RIN60_12945.
Acetaldehyde <=> Acetate. Acetaldehyde + NADP+ + H2O <=> Acetate + NADPH + H+ (R00711, EC 1.2.1.-). Catalysed by aldehyde dehydrogenase: RIN60_00975.
Malonyl-CoA <=> Dodecanoyl-[acyl-carrier protein]. Malonyl-CoA + Acetyl-CoA <=> Dodecanoyl-[acyl-carrier protein] (R11671). Catalysed by 3-oxoacyl-[acyl-carrier protein] reductase: RIN60_09575, fabG (RIN60_13725), RIN60_14380, RIN60_14565; enoyl-[acyl-carrier protein] reductase I: fabI (RIN60_12830); [acyl-carrier-protein] S-malonyltransferase: fabD.
L-Aspartate <=> Oxaloacetate. L-Aspartate + 2-Oxoglutarate <=> Oxaloacetate + L-Glutamate (R00355, EC 2.6.1.1). Catalysed by aspartate aminotransferase: RIN60_15145.
Oxaloacetate <=> Phosphoenolpyruvate. ATP + Oxaloacetate <=> ADP + Phosphoenolpyruvate + CO2 (R00341, EC 4.1.1.49). Catalysed by phosphoenolpyruvate carboxykinase (ATP): pckA (RIN60_01770).
Phosphoenolpyruvate + Glycerone <=> Pyruvate + Glycerone phosphate (R01012, EC 2.7.1.121). Catalysed by phosphoenolpyruvate---glycerone phosphotransferase subunit DhaK: RIN60_21930, RIN60_21950.
Pyruvate <=> Phosphoenolpyruvate. ATP + Pyruvate + H2O <=> AMP + Phosphoenolpyruvate + Orthophosphate (R00199, EC 2.7.9.2). Catalysed by pyruvate, water dikinase: ppsA (RIN60_10260).
Pyruvate <=> Phosphoenolpyruvate. ATP + Pyruvate <=> ADP + Phosphoenolpyruvate (R00200, EC 2.7.1.40). Catalysed by pyruvate kinase: pyk (RIN60_09150), pykF (RIN60_10365).
Pyruvate <=> Acetyl-CoA. Pyruvate + CoA + NAD+ <=> Acetyl-CoA + CO2 + NADH + H+ (R00209, EC 1.2.1.104). Catalysed by pyruvate dehydrogenase E1 component: aceE (RIN60_18845); dihydrolipoyl dehydrogenase: lpdA; pyruvate dehydrogenase E2 component (dihydrolipoyllysine-residue acetyltransferase): aceF (RIN60_18840).
Pyruvate <=> Acetyl-CoA. 2 Reduced ferredoxin + Acetyl-CoA + CO2 + 2 H+ <=> 2 Oxidized ferredoxin + Pyruvate + CoA (R01196, EC 1.2.7.1). Catalysed by pyruvate-ferredoxin/flavodoxin oxidoreductase: nifJ (RIN60_12600).
4-Coumarate <=> 4-Hydroxystyrene. 4-Coumarate <=> 4-Hydroxystyrene + CO2 (R02952, EC 4.1.1.102). Catalysed by flavin prenyltransferase: RIN60_04095, RIN60_04855, RIN60_07115.
Sinapyl alcohol <=> Syringyl lignin (R03919, EC 1.11.1.21). Catalysed by catalase-peroxidase: katG (RIN60_22155).
Dopamine <=> 3,4-Dihydroxyphenylacetaldehyde. Dopamine + H2O + Oxygen <=> 3,4-Dihydroxyphenylacetaldehyde + Ammonia + Hydrogen peroxide (R04300, EC 1.4.3.21). Catalysed by primary-amine oxidase: tynA (RIN60_11710).
L-Tyrosine <=> 3-(4-Hydroxyphenyl)pyruvate. L-Tyrosine + 2-Oxoglutarate <=> 3-(4-Hydroxyphenyl)pyruvate + L-Glutamate (R00734, EC 2.6.1.1, 2.6.1.57, 2.6.1.9). Catalysed by aspartate aminotransferase: RIN60_15145; histidinol-phosphate aminotransferase: hisC; aromatic-amino-acid transaminase: tyrB.
Coniferyl alcohol <=> Guaiacyl lignin (R02596, EC 1.11.1.21). Catalysed by catalase-peroxidase: katG.
4-Coumaryl alcohol <=> p-Hydroxyphenyl lignin (R04007, EC 1.11.1.21). Catalysed by catalase-peroxidase: katG.
Dimethylallyl diphosphate <=> tRNA containing 6-isopentenyladenosine. Dimethylallyl diphosphate + tRNA adenine <=> Diphosphate + tRNA containing 6-isopentenyladenosine (R01122, EC 2.5.1.75). Catalysed by tRNA dimethylallyltransferase: miaA (RIN60_20450).
Dimethylallyl diphosphate <=> 1-Hydroxy-2-methyl-2-butenyl 4-diphosphate. Dimethylallyl diphosphate + 2 Oxidized ferredoxin + H2O <=> 1-Hydroxy-2-methyl-2-butenyl 4-diphosphate + 2 Reduced ferredoxin + 2 H+ (R08210, EC 1.17.7.4). Catalysed by 4-hydroxy-3-methylbut-2-en-1-yl diphosphate reductase: ispH.
Menaquinone <=> Menaquinol. Menaquinone + H+ + NADH <=> Menaquinol + NAD+ (R02964, EC 1.6.5.2). Catalysed by NAD(P)H dehydrogenase (quinone): wrbA (RIN60_14100); NAD(P)H dehydrogenase (quinone): RIN60_20305.
Isochorismate <=> (2S,3S)-2,3-Dihydro-2,3-dihydroxybenzoate. Isochorismate + H2O <=> (2S,3S)-2,3-Dihydro-2,3-dihydroxybenzoate + Pyruvate (R03037, EC 3.3.2.1). Catalysed by bifunctional isochorismate lyase / aryl carrier protein: RIN60_16815.
2,3-Dihydroxybenzoate <=> Enterochelin. 6 ATP + 3 2,3-Dihydroxybenzoate + 3 L-Serine <=> Enterochelin + 6 AMP + 6 Diphosphate (R07644, EC 6.3.2.14). Catalysed by bifunctional isochorismate lyase / aryl carrier protein: RIN60_16815; enterobactin synthetase component D / holo-[acyl-carrier protein] synthase: entD (RIN60_16875); 2,3-dihydroxybenzoate---[aryl-carrier protein] ligase: entE (RIN60_16820); L-serine---[L-seryl-carrier protein] ligase: entF (RIN60_16855).
Phylloquinol <=> Phylloquinone. Phylloquinone + NADH + H+ <=> Phylloquinol + NAD+ (R03816, EC 1.6.5.2). Catalysed by NAD(P)H dehydrogenase (quinone): wrbA; NAD(P)H dehydrogenase (quinone): RIN60_20305.
L-Valine <=> 3-Methyl-2-oxobutanoic acid. L-Valine + Pyruvate <=> 3-Methyl-2-oxobutanoic acid + L-Alanine (R01215, EC 2.6.1.66). Catalysed by valine--pyruvate aminotransferase: avtA (RIN60_01015); alanine-synthesizing transaminase: alaA (RIN60_07220).
2-Oxoglutarate <=> Succinyl-CoA. 2-Oxoglutarate + CoA + NAD+ <=> Succinyl-CoA + CO2 + NADH + H+ (R08549, EC 1.2.1.105). Catalysed by 2-oxoglutarate dehydrogenase E1 component: sucA (RIN60_16305); dihydrolipoyl dehydrogenase: lpdA; 2-oxoglutarate dehydrogenase E2 component (dihydrolipoamide succinyltransferase): odhB (RIN60_16300).
L-Glutamate <=> 2-Oxoglutarate. 2 L-Glutamate + NADP+ <=> L-Glutamine + 2-Oxoglutarate + NADPH + H+ (R00114, EC 1.4.1.13). Catalysed by glutamate synthase (NADPH) large chain: gltB (RIN60_02555); glutamate synthase (NADPH) small chain: gltD (RIN60_02550).
L-Glutamate <=> L-Glutamyl 5-phosphate. ATP + L-Glutamate <=> ADP + L-Glutamyl 5-phosphate (R00239, EC 2.7.2.11). Catalysed by glutamate 5-kinase: proB (RIN60_18235).
L-Glutamate <=> N-Acetyl-L-glutamate. Acetyl-CoA + L-Glutamate <=> CoA + N-Acetyl-L-glutamate (R00259, EC 2.3.1.1). Catalysed by amino-acid N-acetyltransferase: argA (RIN60_04465).
N-Acetyl-L-glutamate <=> N-Acetyl-L-glutamate 5-phosphate. ATP + N-Acetyl-L-glutamate <=> ADP + N-Acetyl-L-glutamate 5-phosphate (R02649, EC 2.7.2.8). Catalysed by acetylglutamate kinase: argB (RIN60_22100).
L-Glutamate + L-Aspartate 4-semialdehyde <=> 2-Oxoglutarate + L-2,4-Diaminobutanoate (R06977, EC 2.6.1.76). Catalysed by diaminobutyrate-2-oxoglutarate transaminase: RIN60_09825.
Links L-2,4-Diaminobutanoate and 1,3-Diaminopropane. L-2,4-Diaminobutanoate <=> 1,3-Diaminopropane + CO2 (R07650, EC 4.1.1.86). Catalysed by L-2,4-diaminobutyrate decarboxylase: RIN60_09830.
Uroporphyrinogen I <=> Coproporphyrinogen I. Uroporphyrinogen I <=> Coproporphyrinogen I + 4 CO2 (R04972, EC 4.1.1.37). Catalysed by uroporphyrinogen decarboxylase: hemE.
Heme <=> Heme O. Heme + H2O + trans,trans-Farnesyl diphosphate <=> Heme O + Diphosphate (R07411, EC 2.5.1.141). Catalysed by heme o synthase: cyoE (RIN60_17535).
3-Phospho-D-glycerate <=> 3-Phospho-D-glyceroyl phosphate. ATP + 3-Phospho-D-glycerate <=> ADP + 3-Phospho-D-glyceroyl phosphate (R01512, EC 2.7.2.3). Catalysed by phosphoglycerate kinase: pgk (RIN60_03915).
3-Phospho-D-glycerate <=> 3-Phosphonooxypyruvate. 3-Phospho-D-glycerate + NAD+ <=> 3-Phosphonooxypyruvate + NADH + H+ (R01513, EC 1.1.1.95). Catalysed by D-3-phosphoglycerate dehydrogenase / 2-oxoglutarate reductase: serA (RIN60_03960).
L-Serine <=> Pyruvate. L-Serine <=> Pyruvate + Ammonia (R00220, EC 4.3.1.17, 4.3.1.19). Catalysed by L-serine dehydratase: RIN60_03025, RIN60_04660, sdaA (RIN60_09355); threonine dehydratase: tdcB (RIN60_03005), ilvA (RIN60_21980).
L-Serine <=> O-Phospho-L-serine. O-Phospho-L-serine + H2O <=> L-Serine + Orthophosphate (R00582, EC 3.1.3.3). Catalysed by phosphoserine phosphatase: serB (RIN60_19535).
O-Phospho-L-serine <=> 3-Phosphonooxypyruvate. O-Phospho-L-serine + 2-Oxoglutarate <=> 3-Phosphonooxypyruvate + L-Glutamate (R04173, EC 2.6.1.52). Catalysed by phosphoserine aminotransferase: serC (RIN60_15245).
L-Cystathionine <=> L-Homocysteine. L-Cystathionine + H2O <=> L-Homocysteine + Ammonia + Pyruvate (R01286, EC 4.4.1.13). Catalysed by cysteine-S-conjugate beta-lyase: metC (RIN60_03485), metC (RIN60_06395); cysteine-S-conjugate beta-lyase: RIN60_02915, RIN60_12180.
L-Homocysteine <=> L-Methionine. 5-Methyltetrahydrofolate + L-Homocysteine <=> Tetrahydrofolate + L-Methionine (R00946, EC 2.1.1.13). Catalysed by 5-methyltetrahydrofolate--homocysteine methyltransferase: metH (RIN60_21265).
2-(2'-Methylthio)ethylmalic acid <=> 3-(2'-Methylthio)ethylmalic acid (R08620, EC 4.2.1.170). Catalysed by 3-isopropylmalate/(R)-2-methylmalate dehydratase large subunit: leuC.
2-Oxo-5-methylthiopentanoic acid <=> Homomethionine. 2-Oxo-5-methylthiopentanoic acid + L-Amino acid <=> Homomethionine + 2-Oxo acid (R08622, EC 2.6.1.-). Catalysed by branched-chain amino acid aminotransferase: RIN60_21990.
L-Homocysteine <=> L-Methionine. 5-Methyltetrahydropteroyltri-L-glutamate + L-Homocysteine <=> Tetrahydropteroyltri-L-glutamate + L-Methionine (R04405, EC 2.1.1.14). Catalysed by 5-methyltetrahydropteroyltriglutamate--homocysteine methyltransferase: RIN60_07315, metE (RIN60_21640).
L-Homocysteine <=> L-Methionine. S-Methyl-L-methionine + L-Homocysteine <=> 2 L-Methionine (R11063, EC 2.1.1.10). Catalysed by homocysteine S-methyltransferase: mmuM (RIN60_17885).
D-Glycerate <=> 2-Phospho-D-glycerate. D-Glycerate + ATP <=> 2-Phospho-D-glycerate + ADP (R08572, EC 2.7.1.165). Catalysed by glycerate 2-kinase: garK (RIN60_02990), RIN60_04705.
2-Phospho-D-glycerate <=> Phosphoenolpyruvate. 2-Phospho-D-glycerate <=> Phosphoenolpyruvate + H2O (R00658, EC 4.2.1.11). Catalysed by enolase 1/2/3: eno (RIN60_04735).
2-Phospho-D-glycerate <=> 3-Phospho-D-glycerate (R01518, EC 5.4.2.11, 5.4.2.12). Catalysed by 2,3-bisphosphoglycerate-dependent phosphoglycerate mutase: gpmA (RIN60_16155); 2,3-bisphosphoglycerate-independent phosphoglycerate mutase: gpmM (RIN60_00880); 2,3-bisphosphoglycerate-dependent phosphoglycerate mutase: gpmB (RIN60_19445).
Ammonia <=> Carbamoyl phosphate. ATP + Ammonia + HCO3- <=> ADP + Carbamoyl phosphate + H2O (R00150, EC 2.7.2.2). Catalysed by carbamate kinase: RIN60_20740.
Ammonia <=> L-Glutamine. L-Glutamine + H2O <=> L-Glutamate + Ammonia (R00256, EC 3.5.1.2, 6.3.5.5). Catalysed by glutaminase: glsB (RIN60_11000); carbamoyl-phosphate synthase large subunit: carB; carbamoyl-phosphate synthase small subunit: carA.
L-Proline <=> (S)-1-Pyrroline-5-carboxylate. L-Proline + NAD+ <=> (S)-1-Pyrroline-5-carboxylate + NADH + H+ (R01248, EC 1.5.1.2). Catalysed by pyrroline-5-carboxylate reductase: proC (RIN60_17795).
L-Proline <=> (S)-1-Pyrroline-5-carboxylate. L-Proline + NADP+ <=> (S)-1-Pyrroline-5-carboxylate + NADPH + H+ (R01251, EC 1.5.1.2). Catalysed by pyrroline-5-carboxylate reductase: proC.
L-Proline <=> (S)-1-Pyrroline-5-carboxylate. L-Proline + Quinone <=> (S)-1-Pyrroline-5-carboxylate + Hydroquinone (R01253, EC 1.5.5.2). Catalysed by RHH-type transcriptional regulator, proline utilization regulon repressor / proline dehydrogenase / delta 1-pyrroline-5-carboxylate dehydrogenase: putA (RIN60_14070).
ATP + Glycerol <=> ADP + sn-Glycerol 3-phosphate (R00847, EC 2.7.1.30). Catalysed by glycerol kinase: glpK (RIN60_00655).
Links Glycerol and Glycerone. Glycerol + NAD+ <=> Glycerone + NADH + H+ (R01034, EC 1.1.1.6). Catalysed by glycerol dehydrogenase: RIN60_22150.
Links D-Glyceraldehyde and D-Glycerate. D-Glyceraldehyde + NAD+ + H2O <=> D-Glycerate + NADH + H+ (R01752, EC 1.2.1.3). Catalysed by aldehyde dehydrogenase (NAD+): RIN60_07165.
Phosphatidate <=> CDP-diacylglycerol. CDP-diacylglycerol + H2O <=> CMP + Phosphatidate (R01797, EC 3.6.1.26). Catalysed by CDP-diacylglycerol pyrophosphatase: RIN60_00675.
CDP-diacylglycerol <=> Phosphatidylserine. CDP-diacylglycerol + L-Serine <=> CMP + Phosphatidylserine (R01800, EC 2.7.8.8). Catalysed by CDP-diacylglycerol---serine O-phosphatidyltransferase: pssA (RIN60_05655).
Phosphatidylserine <=> Phosphatidylethanolamine. Phosphatidylserine <=> Phosphatidylethanolamine + CO2 (R02055, EC 4.1.1.65). Catalysed by phosphatidylserine decarboxylase: asd (RIN60_20505).
Phosphatidate <=> CDP-diacylglycerol. CTP + Phosphatidate <=> Diphosphate + CDP-diacylglycerol (R01799, EC 2.7.7.41). Catalysed by phosphatidate cytidylyltransferase: cdsA (RIN60_18550).
Phosphatidate <=> 1-Acyl-sn-glycerol 3-phosphate. Phosphatidate + CoA <=> 1-Acyl-sn-glycerol 3-phosphate + Acyl-CoA (R02241, EC 2.3.1.51). Catalysed by 1-acyl-sn-glycerol-3-phosphate acyltransferase: plsC (RIN60_03450).
1,2-Diacyl-sn-glycerol <=> Phosphatidate. ATP + 1,2-Diacyl-sn-glycerol <=> ADP + Phosphatidate (R02240, EC 2.7.1.107). Catalysed by diacylglycerol kinase (ATP): RIN60_21135.
Phosphatidylcholine <=> (9Z,12Z,15Z)-Octadecatrienoic acid. Phosphatidylcholine + H2O <=> 1-Acyl-sn-glycero-3-phosphocholine + (9Z,12Z,15Z)-Octadecatrienoic acid (R07859, EC 3.1.1.4). Catalysed by phospholipase A1/A2: pldA (RIN60_21680).
